Arginine and proline metabolism in Limosilactobacillus reuteri
Subsystem of Lactobacillus reuteri strain 105c (Tjmoutinho/Lactobacillus), a genome-scale metabolic model of Limosilactobacillus reuteri. It holds 18 reactions and 14 genes.
The model file names no subsystems; reactions are grouped by the subsystem or pathway that their identifiers have in BiGG, VMH, KEGG or MetaCyc, so a group may be only a fragment of its pathway.

1. ATP:L-glutamate 5-phosphotransferase (rxn00179_c), EC 2.7.2.11
   ATP + L-Glutamate ⇌ ADP + L-Glutamyl 5-phosphate  (cytosol)
   Genes: 1598_._342_._peg_._1026

2. L-glutamate-5-semialdehyde:NADP+ 5-oxidoreductase (phosphorylating) (rxn02373_c), EC 1.2.1.41
   NADPH + H+ + L-Glutamyl 5-phosphate → NADP + Phosphate + L-Glutamate5-semialdehyde  (cytosol)
   Genes: 1598_._342_._peg_._1025

3. L-glutamate 5-semialdehyde dehydratase (spontaneous) (rxn02374_c)
   L-Glutamate5-semialdehyde → H2O + H+ + 1-Pyrroline-5-carboxylate  (cytosol)

4. L-Proline:NADP+ 5-oxidoreductase (rxn00931_c), EC 1.5.1.2
   NADP + L-Proline ⇌ NADPH + 2 H+ + 1-Pyrroline-5-carboxylate  (cytosol)
   Genes: 1598_._342_._peg_._1024 or 1598_._342_._peg_._1787

5. L-Proline:NAD+ 5-oxidoreductase (rxn00929_c), EC 1.5.1.2
   NAD + L-Proline ⇌ NADH + 2 H+ + 1-Pyrroline-5-carboxylate  (cytosol)
   Genes: 1598_._342_._peg_._1024 or 1598_._342_._peg_._1787

6. L-Ornithine:2-oxo-acid aminotransferase (rxn00467_c), EC 2.6.1.13
   L-Glutamate + L-Glutamate5-semialdehyde → 2-Oxoglutarate + Ornithine  (cytosol)

7. L-ornithine carboxy-lyase (putrescine-forming) (rxn00470_c), EC 4.1.1.17
   Ornithine + H+ → CO2 + Putrescine  (cytosol)
   Genes: 1598_._342_._peg_._2012

8. N2-Acetyl-L-ornithine amidohydrolase (rxn00469_c), EC 3.5.1.14, 3.5.1.16
   H2O + N-Acetylornithine ⇌ Acetate + Ornithine  (cytosol)
   Genes: 1598_._342_._peg_._184 or 1598_._342_._peg_._959

9. Carbamoyl-phosphate:L-ornithine carbamoyltransferase (rxn01019_c), EC 2.1.3.3
   Ornithine + Carbamoylphosphate → Phosphate + H+ + Citrulline  (cytosol)
   Genes: 1598_._342_._peg_._252

10. Creatinine iminohydrolase (rxn02090_c), EC 3.5.4.1, 3.5.4.21
   H2O + H+ + Creatinine ⇌ NH3 + N-Methylhydantoin  (cytosol)
   Genes: 1598_._342_._peg_._2115

11. 1-Pyrroline-4-hydroxy-2-carboxylate aminohydrolase (decyclizing) (rxn01635_c), EC 3.5.4.22
   NH3 + 2,5-Dioxopentanoate → H2O + H+ + 1-Pyrroline-4-hydroxy-2-carboxylate  (cytosol)
   Genes: 1598_._342_._peg_._2117

12. gamma-glutamyl-gamma aminobutyric acid dehydrogenase (rxn05127_c), EC 1.2.1.-
   H2O + NADP + gamma-glutamyl-gamma-butyraldehyde → NADPH + 2 H+ + gamma-Glutamyl-GABA  (cytosol)
   Genes: 1598_._342_._peg_._2006

13. L-Arginine iminohydrolase (rxn00395_c), EC 3.5.3.6
   H2O + L-Arginine → NH3 + Citrulline  (cytosol)
   Genes: 1598_._342_._peg_._238 or 1598_._342_._peg_._238

14. 4-Guanidinobutanamide amidohydrolase (rxn02275_c), EC 3.5.1.4
   H2O + 4-Guanidinobutanamide → NH3 + 4-Guanidinobutanoate  (cytosol)
   Genes: 1598_._342_._peg_._1027

15. 4-Guanidinobutanoate amidinohydrolase (rxn01462_c), EC 3.5.3.7
   H2O + 4-Guanidinobutanoate ⇌ Urea + GABA  (cytosol)
   Genes: 1598_._342_._peg_._1202

16. 4-aminobutanal:NAD+ 1-oxidoreductase (rxn01851_c), EC 1.2.1.-, 1.2.1.19, 1.2.1.3
   H2O + NAD + 4-Aminobutanal → NADH + 2 H+ + GABA  (cytosol)
   Genes: 1598_._342_._peg_._2006

17. rxn05126 (rxn05126_c), EC 1.2.1.-
   H2O + NAD + gamma-glutamyl-gamma-butyraldehyde → NADH + 2 H+ + gamma-Glutamyl-GABA  (cytosol)
   Genes: 1598_._342_._peg_._2006

18. N2-succinyl-L-arginine iminohydrolase (decarboxylating) (rxn02927_c), EC 2.6.1.69, 3.5.3.23
   2 H2O + 2 H+ + N2-Succinyl-L-arginine → CO2 + 2 NH3 + N2-Succinyl-L-ornithine  (cytosol)
   Genes: 1598_._342_._peg_._238